Valine, Leucine and Isoleucine Biosynthesis in Cupriavidus necator H16
Subsystem of Reference model reut, a genome-scale metabolic model of Cupriavidus necator H16. It holds 6 reactions and 13 genes.

reaction | equation | compartment | EC | gene rule | PMID
3-isopropylmalate/(R)-2-methylmalate dehydratase | (R)-2-Methylmalate => 2-Methylmaleate + H2O | cytosol | 4.2.1.33 | (H16_A2621 and H16_A2620) or (H16_B0051 and H16_B0052) or (H16_B2276 and H16_B2275) or (H16_A1549 and H16_A1550) or (H16_A1236 and H16_A1237) | -
3-isopropylmalate/(R)-2-methylmalate dehydratase | 2-Methylmaleate + H2O => D-erythro-3-Methylmalate | cytosol | 4.2.1.33 | (H16_A2621 and H16_A2620) or (H16_B0051 and H16_B0052) or (H16_B2276 and H16_B2275) or (H16_A1549 and H16_A1550) or (H16_A1236 and H16_A1237) | -
3-isopropylmalate dehydrogenase | NAD+ + D-erythro-3-Methylmalate => Nicotinamide adenine dinucleotide -reduced + CO2 + 2-Oxobutanoate | cytosol | 1.1.1.85 | (H16_A2619) or (H16_A2133) | -
leucine dehydrogenase | (3R)-beta-Leucine + H2O + NAD+ => H+ + Ammonium + Nicotinamide adenine dinucleotide -reduced + 3-Oxo-4-methylpentanoic acid | cytosol | 1.4.1.9 | H16_B0449 | -
leucine dehydrogenase | (S)-3-Methyl-2-oxopentanoate + H+ + Nicotinamide adenine dinucleotide -reduced + Ammonium => NAD+ + H2O + L-Isoleucine | cytosol | 1.4.1.9 | H16_B0449 | -
leucine dehydrogenase | H+ + Ammonium + 3-Methyl-2-oxobutanoate + Nicotinamide adenine dinucleotide -reduced => L-Valine + NAD+ + H2O | cytosol | 1.4.1.9 | H16_B0449 | -